A KEGG organism pathway
Organism: Bacillus amyloliquefaciens LFB112 (Prokaryotes > Bacteria > Bacilli > Bacillus) (part 1 of 8)
The steps and any description are KEGG's general ones. This genome's genes are matched to them by orthology.

Reaction sequence 1:
1. Acetyl-[acyl-carrier protein] + Malonyl-[acyl-carrier protein] <=> Acetoacetyl-[acp]. Acetyl-[acyl-carrier protein] + Malonyl-[acyl-carrier protein] <=> Acetoacetyl-[acp] + CO2 + Acyl-carrier protein (R04355, EC 2.3.1.179). Catalysed by 3-oxoacyl-[acyl-carrier-protein] synthase II: U722_02975, U722_05780.
2. Acetoacetyl-[acp] <=> (3R)-3-Hydroxybutanoyl-[acyl-carrier protein]. (3R)-3-Hydroxybutanoyl-[acyl-carrier protein] + NADP+ <=> Acetoacetyl-[acp] + NADPH + H+ (R04533, EC 1.1.1.100). Catalysed by 3-oxoacyl-[acyl-carrier protein] reductase: U722_08350, fabG (U722_08840), U722_12010, fabG (U722_14290).
3. (3R)-3-Hydroxybutanoyl-[acyl-carrier protein] <=> But-2-enoyl-[acyl-carrier protein]. (3R)-3-Hydroxybutanoyl-[acyl-carrier protein] <=> But-2-enoyl-[acyl-carrier protein] + H2O (R04428, EC 4.2.1.59). Catalysed by 3-hydroxyacyl-[acyl-carrier-protein] dehydratase: U722_02165, U722_18015.
4. But-2-enoyl-[acyl-carrier protein] <=> Butyryl-[acp]. Butyryl-[acp] + NAD+ <=> But-2-enoyl-[acyl-carrier protein] + NADH + H+ (R04429, EC 1.3.1.9). Catalysed by enoyl-[acyl-carrier protein] reductase I: U722_05980. Alternatively: Butyryl-[acp] + NADP+ <=> But-2-enoyl-[acyl-carrier protein] + NADPH + H+ (R04430, EC 1.3.1.10, 1.3.1.104). Catalysed by enoyl-[acyl-carrier protein] reductase I: U722_05980; enoyl-[acyl-carrier protein] reductase III: U722_04360.
5. Butyryl-[acp] + Malonyl-[acyl-carrier protein] <=> 3-Oxohexanoyl-[acp]. Butyryl-[acp] + Malonyl-[acyl-carrier protein] <=> 3-Oxohexanoyl-[acp] + CO2 + Acyl-carrier protein (R04952, EC 2.3.1.179). Catalysed by 3-oxoacyl-[acyl-carrier-protein] synthase II: U722_02975, U722_05780.
6. 3-Oxohexanoyl-[acp] <=> (3R)-3-Hydroxyhexanoyl-[acyl-carrier protein]. (3R)-3-Hydroxyhexanoyl-[acyl-carrier protein] + NADP+ <=> 3-Oxohexanoyl-[acp] + NADPH + H+ (R04953, EC 1.1.1.100). Catalysed by 3-oxoacyl-[acyl-carrier protein] reductase: U722_08350, fabG, U722_12010.
7. (3R)-3-Hydroxyhexanoyl-[acyl-carrier protein] <=> trans-Hex-2-enoyl-[acp]. (3R)-3-Hydroxyhexanoyl-[acyl-carrier protein] <=> trans-Hex-2-enoyl-[acp] + H2O (R04954, EC 4.2.1.59). Catalysed by 3-hydroxyacyl-[acyl-carrier-protein] dehydratase: U722_02165, U722_18015.
8. trans-Hex-2-enoyl-[acp] <=> Hexanoyl-[acp]. Hexanoyl-[acp] + NAD+ <=> trans-Hex-2-enoyl-[acp] + NADH + H+ (R04955, EC 1.3.1.9). Catalysed by enoyl-[acyl-carrier protein] reductase I: U722_05980. Alternatively: Hexanoyl-[acp] + NADP+ <=> trans-Hex-2-enoyl-[acp] + NADPH + H+ (R04956, EC 1.3.1.10, 1.3.1.104). Catalysed by enoyl-[acyl-carrier protein] reductase I: U722_05980; enoyl-[acyl-carrier protein] reductase III: U722_04360.
9. Hexanoyl-[acp] + Malonyl-[acyl-carrier protein] <=> 3-Oxooctanoyl-[acp]. Hexanoyl-[acp] + Malonyl-[acyl-carrier protein] <=> 3-Oxooctanoyl-[acp] + CO2 + Acyl-carrier protein (R04957, EC 2.3.1.179). Catalysed by 3-oxoacyl-[acyl-carrier-protein] synthase II: U722_02975, U722_05780.
10. 3-Oxooctanoyl-[acp] <=> (3R)-3-Hydroxyoctanoyl-[acyl-carrier protein]. (3R)-3-Hydroxyoctanoyl-[acyl-carrier protein] + NADP+ <=> 3-Oxooctanoyl-[acp] + NADPH + H+ (R04536, EC 1.1.1.100). Catalysed by 3-oxoacyl-[acyl-carrier protein] reductase: U722_08350, fabG, U722_12010.
11. (3R)-3-Hydroxyoctanoyl-[acyl-carrier protein] <=> trans-Oct-2-enoyl-[acp]. (3R)-3-Hydroxyoctanoyl-[acyl-carrier protein] <=> trans-Oct-2-enoyl-[acp] + H2O (R04537, EC 4.2.1.59). Catalysed by 3-hydroxyacyl-[acyl-carrier-protein] dehydratase: U722_02165, U722_18015.
12. trans-Oct-2-enoyl-[acp] <=> Octanoyl-[acp]. Octanoyl-[acp] + NAD+ <=> trans-Oct-2-enoyl-[acp] + NADH + H+ (R04958, EC 1.3.1.9). Catalysed by enoyl-[acyl-carrier protein] reductase I: U722_05980. Alternatively: Octanoyl-[acp] + NADP+ <=> trans-Oct-2-enoyl-[acp] + NADPH + H+ (R04959, EC 1.3.1.10, 1.3.1.104). Catalysed by enoyl-[acyl-carrier protein] reductase I: U722_05980; enoyl-[acyl-carrier protein] reductase III: U722_04360.
13. Octanoyl-[acp] + Malonyl-[acyl-carrier protein] <=> 3-Oxodecanoyl-[acp]. Octanoyl-[acp] + Malonyl-[acyl-carrier protein] <=> 3-Oxodecanoyl-[acp] + CO2 + Acyl-carrier protein (R04960, EC 2.3.1.179). Catalysed by 3-oxoacyl-[acyl-carrier-protein] synthase II: U722_02975, U722_05780.
14. 3-Oxodecanoyl-[acp] <=> (3R)-3-Hydroxydecanoyl-[acyl-carrier protein]. (3R)-3-Hydroxydecanoyl-[acyl-carrier protein] + NADP+ <=> 3-Oxodecanoyl-[acp] + NADPH (R04534, EC 1.1.1.100). Catalysed by 3-oxoacyl-[acyl-carrier protein] reductase: U722_08350, fabG, U722_12010.
15. (3R)-3-Hydroxydecanoyl-[acyl-carrier protein] <=> trans-Dec-2-enoyl-[acp]. (3R)-3-Hydroxydecanoyl-[acyl-carrier protein] <=> trans-Dec-2-enoyl-[acp] + H2O (R04535, EC 4.2.1.59). Catalysed by 3-hydroxyacyl-[acyl-carrier-protein] dehydratase: U722_02165, U722_18015.
16. trans-Dec-2-enoyl-[acp] <=> Decanoyl-[acp]. Decanoyl-[acp] + NAD+ <=> trans-Dec-2-enoyl-[acp] + NADH + H+ (R04961, EC 1.3.1.9). Catalysed by enoyl-[acyl-carrier protein] reductase I: U722_05980. Alternatively: Decanoyl-[acp] + NADP+ <=> trans-Dec-2-enoyl-[acp] + NADPH + H+ (R04962, EC 1.3.1.10, 1.3.1.104). Catalysed by enoyl-[acyl-carrier protein] reductase I: U722_05980; enoyl-[acyl-carrier protein] reductase III: U722_04360.
17. Decanoyl-[acp] + Malonyl-[acyl-carrier protein] <=> 3-Oxododecanoyl-[acp]. Decanoyl-[acp] + Malonyl-[acyl-carrier protein] <=> 3-Oxododecanoyl-[acp] + CO2 + Acyl-carrier protein (R04963, EC 2.3.1.179). Catalysed by 3-oxoacyl-[acyl-carrier-protein] synthase II: U722_02975, U722_05780.
18. 3-Oxododecanoyl-[acp] <=> (3R)-3-Hydroxydodecanoyl-[acyl-carrier protein]. (3R)-3-Hydroxydodecanoyl-[acyl-carrier protein] + NADP+ <=> 3-Oxododecanoyl-[acp] + NADPH + H+ (R04964, EC 1.1.1.100). Catalysed by 3-oxoacyl-[acyl-carrier protein] reductase: U722_08350, fabG, U722_12010.
19. (3R)-3-Hydroxydodecanoyl-[acyl-carrier protein] <=> trans-Dodec-2-enoyl-[acp]. (3R)-3-Hydroxydodecanoyl-[acyl-carrier protein] <=> trans-Dodec-2-enoyl-[acp] + H2O (R04965, EC 4.2.1.59). Catalysed by 3-hydroxyacyl-[acyl-carrier-protein] dehydratase: U722_02165, U722_18015.
20. trans-Dodec-2-enoyl-[acp] <=> Dodecanoyl-[acyl-carrier protein]. Dodecanoyl-[acyl-carrier protein] + NAD+ <=> trans-Dodec-2-enoyl-[acp] + NADH + H+ (R04724, EC 1.3.1.9). Catalysed by enoyl-[acyl-carrier protein] reductase I: U722_05980. Alternatively: Dodecanoyl-[acyl-carrier protein] + NADP+ <=> trans-Dodec-2-enoyl-[acp] + NADPH + H+ (R04725, EC 1.3.1.10, 1.3.1.104). Catalysed by enoyl-[acyl-carrier protein] reductase I: U722_05980; enoyl-[acyl-carrier protein] reductase III: U722_04360.
21. Dodecanoyl-[acyl-carrier protein] + Malonyl-[acyl-carrier protein] <=> 3-Oxotetradecanoyl-[acp]. Dodecanoyl-[acyl-carrier protein] + Malonyl-[acyl-carrier protein] <=> 3-Oxotetradecanoyl-[acp] + CO2 + Acyl-carrier protein (R04726, EC 2.3.1.179). Catalysed by 3-oxoacyl-[acyl-carrier-protein] synthase II: U722_02975, U722_05780.
22. 3-Oxotetradecanoyl-[acp] <=> (3R)-3-Hydroxytetradecanoyl-[acyl-carrier protein]. (3R)-3-Hydroxytetradecanoyl-[acyl-carrier protein] + NADP+ <=> 3-Oxotetradecanoyl-[acp] + NADPH + H+ (R04566, EC 1.1.1.100). Catalysed by 3-oxoacyl-[acyl-carrier protein] reductase: U722_08350, fabG, U722_12010.
23. (3R)-3-Hydroxytetradecanoyl-[acyl-carrier protein] <=> trans-Tetradec-2-enoyl-[acp]. (3R)-3-Hydroxytetradecanoyl-[acyl-carrier protein] <=> trans-Tetradec-2-enoyl-[acp] + H2O (R04568, EC 4.2.1.59). Catalysed by 3-hydroxyacyl-[acyl-carrier-protein] dehydratase: U722_02165, U722_18015.
24. trans-Tetradec-2-enoyl-[acp] <=> Tetradecanoyl-[acp]. Tetradecanoyl-[acp] + NAD+ <=> trans-Tetradec-2-enoyl-[acp] + NADH + H+ (R04966, EC 1.3.1.9). Catalysed by enoyl-[acyl-carrier protein] reductase I: U722_05980. Alternatively: Tetradecanoyl-[acp] + NADP+ <=> trans-Tetradec-2-enoyl-[acp] + NADPH + H+ (R04967, EC 1.3.1.10, 1.3.1.104). Catalysed by enoyl-[acyl-carrier protein] reductase I: U722_05980; enoyl-[acyl-carrier protein] reductase III: U722_04360.
25. Tetradecanoyl-[acp] + Malonyl-[acyl-carrier protein] <=> 3-Oxohexadecanoyl-[acp]. Tetradecanoyl-[acp] + Malonyl-[acyl-carrier protein] <=> 3-Oxohexadecanoyl-[acp] + CO2 + Acyl-carrier protein (R04968, EC 2.3.1.179). Catalysed by 3-oxoacyl-[acyl-carrier-protein] synthase II: U722_02975, U722_05780.
26. 3-Oxohexadecanoyl-[acp] <=> (3R)-3-Hydroxypalmitoyl-[acyl-carrier protein]. (3R)-3-Hydroxypalmitoyl-[acyl-carrier protein] + NADP+ <=> 3-Oxohexadecanoyl-[acp] + NADPH + H+ (R04543, EC 1.1.1.100). Catalysed by 3-oxoacyl-[acyl-carrier protein] reductase: U722_08350, fabG, U722_12010.
27. (3R)-3-Hydroxypalmitoyl-[acyl-carrier protein] <=> trans-Hexadec-2-enoyl-[acp]. (3R)-3-Hydroxypalmitoyl-[acyl-carrier protein] <=> trans-Hexadec-2-enoyl-[acp] + H2O (R04544, EC 4.2.1.59). Catalysed by 3-hydroxyacyl-[acyl-carrier-protein] dehydratase: U722_02165, U722_18015.
28. trans-Hexadec-2-enoyl-[acp] <=> Hexadecanoyl-[acp]. Hexadecanoyl-[acp] + NAD+ <=> trans-Hexadec-2-enoyl-[acp] + NADH + H+ (R04969, EC 1.3.1.9). Catalysed by enoyl-[acyl-carrier protein] reductase I: U722_05980. Alternatively: Hexadecanoyl-[acp] + NADP+ <=> trans-Hexadec-2-enoyl-[acp] + NADPH + H+ (R04970, EC 1.3.1.10, 1.3.1.104). Catalysed by enoyl-[acyl-carrier protein] reductase I: U722_05980; enoyl-[acyl-carrier protein] reductase III: U722_04360.

Reaction sequence 2 (genes listed for only part of it):
1. GTP <=> Formamidopyrimidine nucleoside triphosphate. GTP + H2O <=> Formamidopyrimidine nucleoside triphosphate (R00428, EC 3.5.4.16). Catalysed by GTP cyclohydrolase IA: U722_11425.
2. Formamidopyrimidine nucleoside triphosphate <=> 2,5-Diaminopyrimidine nucleoside triphosphate. Formamidopyrimidine nucleoside triphosphate + H2O <=> 2,5-Diaminopyrimidine nucleoside triphosphate + Formate (R05046, EC 3.5.4.16). Catalysed by GTP cyclohydrolase IA: U722_11425.
3. 2,5-Diaminopyrimidine nucleoside triphosphate <=> 2,5-Diamino-6-(5'-triphosphoryl-3',4'-trihydroxy-2'-oxopentyl)-amino-4-oxopyrimidine (R05048, EC 3.5.4.16). Catalysed by GTP cyclohydrolase IA: U722_11425.
4. 2,5-Diamino-6-(5'-triphosphoryl-3',4'-trihydroxy-2'-oxopentyl)-amino-4-oxopyrimidine <=> 7,8-Dihydroneopterin 3'-triphosphate. 7,8-Dihydroneopterin 3'-triphosphate + H2O <=> 2,5-Diamino-6-(5'-triphosphoryl-3',4'-trihydroxy-2'-oxopentyl)-amino-4-oxopyrimidine (R04639, EC 3.5.4.16). Catalysed by GTP cyclohydrolase IA: U722_11425.
5. 7,8-Dihydroneopterin 3'-triphosphate <=> Dihydroneopterin phosphate. Reaction R04638. No gene is listed for this step.
6. Dihydroneopterin phosphate <=> 7,8-Dihydroneopterin. Reaction R04621. No gene is listed for this step.
Alternative to steps 5-6: 7,8-Dihydroneopterin 3'-triphosphate <=> 7,8-Dihydroneopterin. 7,8-Dihydroneopterin 3'-triphosphate + 3 H2O <=> 7,8-Dihydroneopterin + 3 Orthophosphate (R04620, EC 3.1.3.1). Catalysed by alkaline phosphatase: U722_04880; alkaline phosphatase D: U722_01510.
7. 7,8-Dihydroneopterin <=> 6-(Hydroxymethyl)-7,8-dihydropterin. 7,8-Dihydroneopterin <=> Glycolaldehyde + 6-(Hydroxymethyl)-7,8-dihydropterin (R03504, EC 4.1.2.25). Catalysed by 7,8-dihydroneopterin aldolase/epimerase/oxygenase: U722_00470.
8. 6-(Hydroxymethyl)-7,8-dihydropterin <=> 6-Hydroxymethyl-7,8-dihydropterin diphosphate. ATP + 6-(Hydroxymethyl)-7,8-dihydropterin <=> AMP + 6-Hydroxymethyl-7,8-dihydropterin diphosphate (R03503, EC 2.7.6.3). Catalysed by 2-amino-4-hydroxy-6-hydroxymethyldihydropteridine diphosphokinase: U722_00475.
9. From the product of step 7: 6-(Hydroxymethyl)-7,8-dihydropterin <=> Dihydropteroate. 6-(Hydroxymethyl)-7,8-dihydropterin + 4-Aminobenzoate <=> Dihydropteroate + H2O (R03066, EC 2.5.1.15). Catalysed by dihydropteroate synthase: U722_00465.
10. From the product of step 8: 6-Hydroxymethyl-7,8-dihydropterin diphosphate <=> Dihydropteroate. 6-Hydroxymethyl-7,8-dihydropterin diphosphate + 4-Aminobenzoate <=> Diphosphate + Dihydropteroate (R03067, EC 2.5.1.15). Catalysed by dihydropteroate synthase: U722_00465.
11. Dihydropteroate <=> Dihydrofolate. ATP + Dihydropteroate + L-Glutamate <=> ADP + Orthophosphate + Dihydrofolate (R02237, EC 6.3.2.12, 6.3.2.17). Catalysed by dihydrofolate synthase / folylpolyglutamate synthase: U722_13625.
12. Dihydrofolate <=> Tetrahydrofolate. Tetrahydrofolate + NAD+ <=> Dihydrofolate + NADH + H+ (R00936, EC 1.5.1.3). Catalysed by dihydrofolate reductase: U722_10920. Alternatively: Tetrahydrofolate + NADP+ <=> Dihydrofolate + NADPH + H+ (R00939, EC 1.5.1.3). Catalysed by dihydrofolate reductase: U722_10920.

Reaction sequence 3:
1. 5-Phospho-alpha-D-ribose 1-diphosphate + L-Glutamine <=> 5-Phosphoribosylamine. 5-Phosphoribosylamine + Diphosphate + L-Glutamate <=> L-Glutamine + 5-Phospho-alpha-D-ribose 1-diphosphate + H2O (R01072, EC 2.4.2.14). Catalysed by amidophosphoribosyltransferase: U722_03425.
2. 5-Phosphoribosylamine <=> 5'-Phosphoribosylglycinamide. ATP + 5-Phosphoribosylamine + Glycine <=> ADP + Orthophosphate + 5'-Phosphoribosylglycinamide (R04144, EC 6.3.4.13). Catalysed by phosphoribosylamine---glycine ligase: U722_03445.
3. 5'-Phosphoribosylglycinamide <=> 5'-Phosphoribosyl-N-formylglycinamide. 10-Formyltetrahydrofolate + 5'-Phosphoribosylglycinamide <=> Tetrahydrofolate + 5'-Phosphoribosyl-N-formylglycinamide (R04325, EC 2.1.2.2). Catalysed by phosphoribosylglycinamide formyltransferase 1: U722_03435. Alternatively: Formate + ATP + 5'-Phosphoribosylglycinamide <=> ADP + Orthophosphate + 5'-Phosphoribosyl-N-formylglycinamide (R06974, EC 6.3.1.21). Catalysed by phosphoribosylglycinamide formyltransferase 2: purT (U722_01385).
4. 5'-Phosphoribosyl-N-formylglycinamide <=> 2-(Formamido)-N1-(5'-phosphoribosyl)acetamidine. ATP + 5'-Phosphoribosyl-N-formylglycinamide + L-Glutamine + H2O <=> ADP + Orthophosphate + 2-(Formamido)-N1-(5'-phosphoribosyl)acetamidine + L-Glutamate (R04463, EC 6.3.5.3). Catalysed by phosphoribosylformylglycinamidine synthase subunit PurS: U722_03410; phosphoribosylformylglycinamidine synthase subunit PurQ / glutaminase: U722_03415; phosphoribosylformylglycinamidine synthase subunit PurL: U722_03420.
5. 2-(Formamido)-N1-(5'-phosphoribosyl)acetamidine <=> Aminoimidazole ribotide. ATP + 2-(Formamido)-N1-(5'-phosphoribosyl)acetamidine <=> ADP + Orthophosphate + Aminoimidazole ribotide (R04208, EC 6.3.3.1). Catalysed by phosphoribosylformylglycinamidine cyclo-ligase: U722_03430.
6. Aminoimidazole ribotide <=> 5-Carboxyamino-1-(5-phospho-D-ribosyl)imidazole. ATP + Aminoimidazole ribotide + HCO3- <=> ADP + Orthophosphate + 5-Carboxyamino-1-(5-phospho-D-ribosyl)imidazole (R07404, EC 6.3.4.18). Catalysed by 5-(carboxyamino)imidazole ribonucleotide synthase: U722_03395.
7. 5-Carboxyamino-1-(5-phospho-D-ribosyl)imidazole <=> 1-(5-Phospho-D-ribosyl)-5-amino-4-imidazolecarboxylate (R07405, EC 5.4.99.18). Catalysed by 5-(carboxyamino)imidazole ribonucleotide mutase: U722_03390.
8. 1-(5-Phospho-D-ribosyl)-5-amino-4-imidazolecarboxylate <=> 1-(5'-Phosphoribosyl)-5-amino-4-(N-succinocarboxamide)-imidazole. ATP + 1-(5-Phospho-D-ribosyl)-5-amino-4-imidazolecarboxylate + L-Aspartate <=> ADP + Orthophosphate + 1-(5'-Phosphoribosyl)-5-amino-4-(N-succinocarboxamide)-imidazole (R04591, EC 6.3.2.6). Catalysed by phosphoribosylaminoimidazole-succinocarboxamide synthase: U722_03405.
9. 1-(5'-Phosphoribosyl)-5-amino-4-(N-succinocarboxamide)-imidazole <=> 1-(5'-Phosphoribosyl)-5-amino-4-imidazolecarboxamide. 1-(5'-Phosphoribosyl)-5-amino-4-(N-succinocarboxamide)-imidazole <=> Fumarate + 1-(5'-Phosphoribosyl)-5-amino-4-imidazolecarboxamide (R04559, EC 4.3.2.2). Catalysed by adenylosuccinate lyase: U722_03400.
10. 1-(5'-Phosphoribosyl)-5-amino-4-imidazolecarboxamide <=> 1-(5'-Phosphoribosyl)-5-formamido-4-imidazolecarboxamide. 10-Formyltetrahydrofolate + 1-(5'-Phosphoribosyl)-5-amino-4-imidazolecarboxamide <=> Tetrahydrofolate + 1-(5'-Phosphoribosyl)-5-formamido-4-imidazolecarboxamide (R04560, EC 2.1.2.3). Catalysed by phosphoribosylaminoimidazolecarboxamide formyltransferase / IMP cyclohydrolase: purH (U722_03440).
11. 1-(5'-Phosphoribosyl)-5-formamido-4-imidazolecarboxamide <=> IMP. IMP + H2O <=> 1-(5'-Phosphoribosyl)-5-formamido-4-imidazolecarboxamide (R01127, EC 3.5.4.10). Catalysed by phosphoribosylaminoimidazolecarboxamide formyltransferase / IMP cyclohydrolase: purH.

Reaction sequence 4:
1. beta-D-Glucose 6-phosphate <=> D-Glucono-1,5-lactone 6-phosphate. beta-D-Glucose 6-phosphate + NADP+ <=> D-Glucono-1,5-lactone 6-phosphate + NADPH + H+ (R02736, EC 1.1.1.363, 1.1.1.49). Catalysed by glucose-6-phosphate 1-dehydrogenase: U722_12070. Alternatively: beta-D-Glucose 6-phosphate + NAD+ <=> D-Glucono-1,5-lactone 6-phosphate + NADH + H+ (R10907, EC 1.1.1.363). Catalysed by glucose-6-phosphate 1-dehydrogenase: U722_12070.
2. D-Glucono-1,5-lactone 6-phosphate <=> 6-Phospho-D-gluconate. D-Glucono-1,5-lactone 6-phosphate + H2O <=> 6-Phospho-D-gluconate (R02035, EC 3.1.1.31). Catalysed by 6-phosphogluconolactonase: U722_06865.
3. 6-Phospho-D-gluconate <=> D-Ribulose 5-phosphate. 6-Phospho-D-gluconate + NADP+ <=> D-Ribulose 5-phosphate + CO2 + NADPH + H+ (R01528, EC 1.1.1.44). Catalysed by 6-phosphogluconate dehydrogenase: U722_12075. Alternatively: 6-Phospho-D-gluconate + NAD+ <=> D-Ribulose 5-phosphate + CO2 + NADH + H+ (R10221, EC 1.1.1.343). Catalysed by 6-phosphogluconate dehydrogenase: U722_12075.
4. D-Ribulose 5-phosphate <=> D-Xylulose 5-phosphate (R01529, EC 5.1.3.1). Catalysed by ribulose-phosphate 3-epimerase: U722_08290.
5. From the product of step 3: D-Ribulose 5-phosphate <=> D-Ribose 5-phosphate. D-Ribose 5-phosphate <=> D-Ribulose 5-phosphate (R01056, EC 5.3.1.6). Catalysed by ribose 5-phosphate isomerase B: U722_18300.
6. D-Ribose 5-phosphate + D-Xylulose 5-phosphate <=> Sedoheptulose 7-phosphate + D-Glyceraldehyde 3-phosphate. Sedoheptulose 7-phosphate + D-Glyceraldehyde 3-phosphate <=> D-Ribose 5-phosphate + D-Xylulose 5-phosphate (R01641, EC 2.2.1.1). Catalysed by transketolase: U722_09375.
7. Sedoheptulose 7-phosphate + D-Glyceraldehyde 3-phosphate <=> D-Erythrose 4-phosphate + D-Fructose 6-phosphate (R08575, EC 2.2.1.2). Catalysed by transaldolase: U722_18395.
8. D-Erythrose 4-phosphate + D-Xylulose 5-phosphate <=> D-Fructose 6-phosphate + D-Glyceraldehyde 3-phosphate. D-Fructose 6-phosphate + D-Glyceraldehyde 3-phosphate <=> D-Erythrose 4-phosphate + D-Xylulose 5-phosphate (R01067, EC 2.2.1.1). Catalysed by transketolase: U722_09375.
9. D-Fructose 6-phosphate <=> alpha-D-Glucose 6-phosphate. alpha-D-Glucose 6-phosphate <=> D-Fructose 6-phosphate (R13199, EC 5.3.1.9). Catalysed by glucose-6-phosphate isomerase: pgi (U722_15330).
10. alpha-D-Glucose 6-phosphate <=> beta-D-Glucose 6-phosphate (R02739, EC 5.3.1.9). Catalysed by glucose-6-phosphate isomerase: pgi.

Reaction sequence 5:
1. Acetyl-CoA + Oxaloacetate <=> Citrate. Citrate + CoA <=> Acetyl-CoA + H2O + Oxaloacetate (R00351, EC 2.3.3.1, 2.3.3.5). Catalysed by citrate synthase: U722_04895, U722_12210, U722_14195.
2. Citrate <=> Isocitrate. Citrate <=> cis-Aconitate + H2O (R01325, EC 4.2.1.3). Catalysed by aconitate hydratase: U722_09430. Then: Isocitrate <=> cis-Aconitate + H2O (R01900, EC 4.2.1.3). Catalysed by aconitate hydratase: U722_09430. Alternatively: Citrate <=> Isocitrate (R01324, EC 4.2.1.3). Catalysed by aconitate hydratase: U722_09430.
3. Isocitrate <=> 2-Oxoglutarate. Isocitrate + NADP+ <=> Oxalosuccinate + NADPH + H+ (R01899, EC 1.1.1.42). Catalysed by isocitrate dehydrogenase: U722_14190. Then: Oxalosuccinate <=> 2-Oxoglutarate + CO2 (R00268, EC 1.1.1.42). Catalysed by isocitrate dehydrogenase: U722_14190. Alternatively: Isocitrate + NADP+ <=> 2-Oxoglutarate + CO2 + NADPH + H+ (R00267, EC 1.1.1.42). Catalysed by isocitrate dehydrogenase: U722_14190.
4. 2-Oxoglutarate + Enzyme N6-(lipoyl)lysine => [Dihydrolipoyllysine-residue succinyltransferase] S-succinyldihydrolipoyllysine. 2-Oxoglutarate + Thiamin diphosphate <=> 3-Carboxy-1-hydroxypropyl-ThPP + CO2 (R00621, EC 1.2.4.2). Catalysed by 2-oxoglutarate dehydrogenase E1 component: U722_10430. Then: 3-Carboxy-1-hydroxypropyl-ThPP + Enzyme N6-(lipoyl)lysine <=> [Dihydrolipoyllysine-residue succinyltransferase] S-succinyldihydrolipoyllysine + Thiamin diphosphate (R03316, EC 1.2.4.2). Catalysed by 2-oxoglutarate dehydrogenase E1 component: U722_10430. Alternatively: 2-Oxoglutarate + Enzyme N6-(lipoyl)lysine <=> [Dihydrolipoyllysine-residue succinyltransferase] S-succinyldihydrolipoyllysine + CO2 (R01700, EC 1.2.4.2). Catalysed by 2-oxoglutarate dehydrogenase E1 component: U722_10430.
5. [Dihydrolipoyllysine-residue succinyltransferase] S-succinyldihydrolipoyllysine => Succinyl-CoA + Enzyme N6-(dihydrolipoyl)lysine. Succinyl-CoA + Enzyme N6-(dihydrolipoyl)lysine <=> CoA + [Dihydrolipoyllysine-residue succinyltransferase] S-succinyldihydrolipoyllysine (R02570, EC 2.3.1.61). Catalysed by 2-oxoglutarate dehydrogenase E2 component (dihydrolipoamide succinyltransferase): U722_10425.
6. Enzyme N6-(dihydrolipoyl)lysine <=> Enzyme N6-(lipoyl)lysine. Enzyme N6-(dihydrolipoyl)lysine + NAD+ <=> Enzyme N6-(lipoyl)lysine + NADH + H+ (R07618, EC 1.8.1.4). Catalysed by dihydrolipoyl dehydrogenase: acoL (U722_04155), U722_07685, U722_12170.
7. Succinyl-CoA <=> Succinate. ATP + Succinate + CoA <=> ADP + Orthophosphate + Succinyl-CoA (R00405, EC 6.2.1.5). Catalysed by succinyl-CoA synthetase alpha subunit: U722_08445; succinyl-CoA synthetase beta subunit: sucC (U722_08440).
8. Succinate <=> Fumarate. Quinone + Succinate <=> Hydroquinone + Fumarate (R02164, EC 1.3.5.1). Catalysed by succinate dehydrogenase flavoprotein subunit: sdhA (U722_13835); succinate dehydrogenase iron-sulfur subunit: U722_13830; succinate dehydrogenase cytochrome b subunit: U722_13840.
9. Fumarate <=> (S)-Malate. (S)-Malate <=> Fumarate + H2O (R01082, EC 4.2.1.2). Catalysed by fumarate hydratase, class II: fumC (U722_16210).
10. (S)-Malate <=> Oxaloacetate. (S)-Malate + NAD+ <=> Oxaloacetate + NADH + H+ (R00342, EC 1.1.1.37). Catalysed by malate dehydrogenase: U722_14185.

Reaction sequence 6:
1. Pyruvate <=> (S)-2-Acetolactate. (S)-2-Acetolactate + CO2 <=> 2 Pyruvate (R00226, EC 2.2.1.6). Catalysed by acetolactate synthase I/II/III large subunit: U722_13750, U722_17780; acetolactate synthase I/III small subunit: U722_13745.
2. (S)-2-Acetolactate <=> 3-Hydroxy-3-methyl-2-oxobutanoic acid (R05071, EC 1.1.1.86). Catalysed by ketol-acid reductoisomerase: U722_13740.
3. 3-Hydroxy-3-methyl-2-oxobutanoic acid => (R)-2,3-Dihydroxy-3-methylbutanoate. (R)-2,3-Dihydroxy-3-methylbutanoate + NADP+ <=> 3-Hydroxy-3-methyl-2-oxobutanoic acid + NADPH + H+ (R04440, EC 1.1.1.86). Catalysed by ketol-acid reductoisomerase: U722_13740.
Alternative to steps 2-3: (S)-2-Acetolactate => (R)-2,3-Dihydroxy-3-methylbutanoate. (R)-2,3-Dihydroxy-3-methylbutanoate + NADP+ <=> (S)-2-Acetolactate + NADPH + H+ (R04439, EC 1.1.1.86). Catalysed by ketol-acid reductoisomerase: U722_13740.
4. (R)-2,3-Dihydroxy-3-methylbutanoate <=> 3-Methyl-2-oxobutanoic acid. (R)-2,3-Dihydroxy-3-methylbutanoate <=> 3-Methyl-2-oxobutanoic acid + H2O (R04441, EC 4.2.1.9). Catalysed by dihydroxy-acid dehydratase: U722_10945.
5. 3-Methyl-2-oxobutanoic acid <=> L-Valine. L-Valine + 2-Oxoglutarate <=> 3-Methyl-2-oxobutanoic acid + L-Glutamate (R01214, EC 2.6.1.42). Catalysed by branched-chain amino acid aminotransferase: U722_01425, U722_19035.
6. New starting compound: 2-Oxobutanoate <=> (S)-2-Aceto-2-hydroxybutanoate. Pyruvate + 2-Oxobutanoate <=> (S)-2-Aceto-2-hydroxybutanoate + CO2 (R08648, EC 2.2.1.6). Catalysed by acetolactate synthase I/II/III large subunit: U722_13750, U722_17780; acetolactate synthase I/III small subunit: U722_13745.
7. (S)-2-Aceto-2-hydroxybutanoate <=> (R)-3-Hydroxy-3-methyl-2-oxopentanoate (R05069, EC 1.1.1.86). Catalysed by ketol-acid reductoisomerase: U722_13740.
8. (R)-3-Hydroxy-3-methyl-2-oxopentanoate => (R)-2,3-Dihydroxy-3-methylpentanoate. (R)-2,3-Dihydroxy-3-methylpentanoate + NADP+ <=> (R)-3-Hydroxy-3-methyl-2-oxopentanoate + NADPH + H+ (R05068, EC 1.1.1.86). Catalysed by ketol-acid reductoisomerase: U722_13740.
9. (R)-2,3-Dihydroxy-3-methylpentanoate <=> (S)-3-Methyl-2-oxopentanoic acid. (R)-2,3-Dihydroxy-3-methylpentanoate <=> (S)-3-Methyl-2-oxopentanoic acid + H2O (R05070, EC 4.2.1.9). Catalysed by dihydroxy-acid dehydratase: U722_10945.
10. (S)-3-Methyl-2-oxopentanoic acid <=> L-Isoleucine. L-Isoleucine + 2-Oxoglutarate <=> (S)-3-Methyl-2-oxopentanoic acid + L-Glutamate (R02199, EC 2.6.1.42). Catalysed by branched-chain amino acid aminotransferase: U722_01425, U722_19035.

Reaction sequence 7:
1. L-Methionine <=> S-Adenosyl-L-methionine. Orthophosphate + Diphosphate + S-Adenosyl-L-methionine <=> ATP + L-Methionine + H2O (R00177, EC 2.5.1.6). Catalysed by S-adenosylmethionine synthetase: U722_14875.
2. S-Adenosyl-L-methionine <=> S-Adenosylmethioninamine. S-Adenosyl-L-methionine + H+ <=> S-Adenosylmethioninamine + CO2 (R00178, EC 4.1.1.50). Catalysed by S-adenosylmethionine decarboxylase: U722_14120.
3. S-Adenosylmethioninamine <=> 5'-Methylthioadenosine. S-Adenosylmethioninamine + Putrescine <=> 5'-Methylthioadenosine + Spermidine (R01920, EC 2.5.1.16). Catalysed by spermidine synthase: U722_18525.
4. 5'-Methylthioadenosine <=> 5-Methylthio-D-ribose. 5'-Methylthioadenosine + H2O <=> Adenine + 5-Methylthio-D-ribose (R01401, EC 3.2.2.9). Catalysed by adenosylhomocysteine nucleosidase: U722_13225.
5. 5-Methylthio-D-ribose <=> S-Methyl-5-thio-D-ribose 1-phosphate. ATP + 5-Methylthio-D-ribose <=> ADP + S-Methyl-5-thio-D-ribose 1-phosphate (R04143, EC 2.7.1.100). Catalysed by 5-methylthioribose kinase: mtnK (U722_07130).
Alternative to steps 4-5: 5'-Methylthioadenosine <=> S-Methyl-5-thio-D-ribose 1-phosphate. 5'-Methylthioadenosine + Orthophosphate <=> Adenine + S-Methyl-5-thio-D-ribose 1-phosphate (R01402, EC 2.4.2.28). Catalysed by purine-nucleoside/S-methyl-5'-thioadenosine phosphorylase / adenosine deaminase: U722_08070.
6. S-Methyl-5-thio-D-ribose 1-phosphate <=> S-Methyl-5-thio-D-ribulose 1-phosphate (R04420, EC 5.3.1.23). Catalysed by methylthioribose-1-phosphate isomerase: mtnA (U722_07125).
7. S-Methyl-5-thio-D-ribulose 1-phosphate <=> 2,3-Diketo-5-methylthiopentyl-1-phosphate. S-Methyl-5-thio-D-ribulose 1-phosphate <=> 2,3-Diketo-5-methylthiopentyl-1-phosphate + H2O (R07392, EC 4.2.1.109). Catalysed by methylthioribulose-1-phosphate dehydratase: mtnB (U722_07155).
8. 2,3-Diketo-5-methylthiopentyl-1-phosphate <=> 2-Hydroxy-3-keto-5-methylthiopentenyl-1-phosphate (R07393, EC 5.3.2.5). Catalysed by 2,3-diketo-5-methylthiopentyl-1-phosphate enolase: mtnW (U722_07145).
9. 2-Hydroxy-3-keto-5-methylthiopentenyl-1-phosphate <=> 1,2-Dihydroxy-5-(methylthio)pent-1-en-3-one. 2-Hydroxy-3-keto-5-methylthiopentenyl-1-phosphate + H2O <=> 1,2-Dihydroxy-5-(methylthio)pent-1-en-3-one + Orthophosphate (R07394, EC 3.1.3.87). Catalysed by 2-hydroxy-3-keto-5-methylthiopentenyl-1-phosphate phosphatase: mtnX (U722_07150).
10. 1,2-Dihydroxy-5-(methylthio)pent-1-en-3-one <=> 4-Methylthio-2-oxobutanoic acid. 1,2-Dihydroxy-5-(methylthio)pent-1-en-3-one + Oxygen <=> 4-Methylthio-2-oxobutanoic acid + Formate (R07364, EC 1.13.11.54). Catalysed by 1,2-dihydroxy-3-keto-5-methylthiopentene dioxygenase: U722_07160.
11. 4-Methylthio-2-oxobutanoic acid => L-Methionine. L-Glutamine + 4-Methylthio-2-oxobutanoic acid <=> 2-Oxoglutaramate + L-Methionine (R12507, EC 2.6.1.117). Catalysed by L-glutamine---4-(methylsulfanyl)-2-oxobutanoate aminotransferase: U722_07140.

Reaction sequence 8:
1. alpha-D-Glucose <=> alpha-D-Glucose 6-phosphate. ATP + alpha-D-Glucose <=> ADP + alpha-D-Glucose 6-phosphate (R01786, EC 2.7.1.2). Catalysed by glucokinase: U722_12605.

The pathway described above: Metabolic pathways - Bacillus amyloliquefaciens LFB112
KEGG pathway bamf01100
Class: Pathway map
